Membrane Lipid Metabolism in Campylobacter jejuni subsp jejuni NCTC 11168 ATCC 700819
Subsystem of EMBL GEMs Campylobacter jejuni subsp jejuni NCTC 11168 ATCC 700819, a genome-scale metabolic model of Campylobacter jejuni subsp jejuni NCTC 11168 ATCC 700819. It holds 30 reactions and 12 genes.
The model file names no subsystems; reactions are grouped by the subsystem or pathway that their identifiers have in BiGG, VMH, KEGG or MetaCyc, so a group may be only a fragment of its pathway.

- Tetradecenoyl-CoA (n-C14:1CoA) <=> Trans-Tetradec-2-enoyl-CoA in the cytosol. 3-cis-2-trans-enoyl-CoA isomerase (EC 5.3.3.8), encoded by YP_002343704.1.
- (S)-3-Hydroxytetradecanoyl-CoA <=> H2O + Trans-Tetradec-2-enoyl-CoA in the cytosol. 3-hydroxyacyl-CoA dehydratase (3-hydroxytetradecanoyl-CoA) (EC 4.2.1.74), no gene assigned.
- Hexadecenoyl-CoA (n-C16:1CoA) <=> Trans-Hexadec-2-enoyl-CoA in the cytosol. 3-cis-2-trans-enoyl-CoA isomerase (EC 5.3.3.8), encoded by YP_002343704.1.
- FAD + Palmitoyl-CoA (n-C16:0CoA) <=> FADH2 + Trans-Hexadec-2-enoyl-CoA in the cytosol. Acyl-CoA dehydrogenase (hexadecanoyl-CoA) (EC 1.3.99.3), no gene assigned.
- Octadecenoyl-CoA (n-C18:1CoA) <=> Trans-Octadec-2-enoyl-CoA in the cytosol. 3-cis-2-trans-enoyl-CoA isomerase (EC 5.3.3.8), encoded by YP_002343704.1.
- (S)-3-Hydroxyoctadecanoyl-CoA <=> H2O + Trans-Octadec-2-enoyl-CoA in the cytosol. 3-hydroxyacyl-CoA dehydratase (3-hydroxyoctadecanoyl-CoA) (EC 4.2.1.134), no gene assigned.
- (S)-3-Hydroxytetradecanoyl-CoA + NAD+ => 3-Oxotetradecanoyl-CoA + H+ + NADH in the cytosol. 3-hydroxyacyl-CoA dehydrogenase (3-oxotetradecanoyl-CoA) (EC 1.1.1.35), encoded by YP_002343704.1.
- (S)-3-Hydroxyoctadecanoyl-CoA + NAD+ => 3-Oxooctadecanoyl-CoA + H+ + NADH in the cytosol. 3-hydroxyacyl-CoA dehydrogenase (3-oxooctadecanoyl-CoA) (EC 1.1.1.35), encoded by YP_002343704.1.
- 3-Oxooctadecanoyl-CoA + CoA <=> Acetyl-CoA + Palmitoyl-CoA (n-C16:0CoA) in the cytosol. Acetyl-CoA acyltransferase (hexadecanoyl-CoA), (r), no gene assigned.
- Acetyl-CoA + ATP + Bicarbonate => ADP + H+ + Malonyl-CoA + Phosphate in the cytosol. Acetyl-CoA carboxylase (EC 6.4.1.2), encoded by YP_002343587.1 and YP_002343880.1 and YP_002344680.1 and YP_002344681.1.
- Acyl carrier protein + Malonyl-CoA <=> CoA + Malonyl-[acyl-carrier protein] in the cytosol. Malonyl-CoA-ACP transacylase (EC 2.3.1.86), encoded by YP_002343576.1.
- Acetoacetyl-ACP + 17 H+ + 5 Malonyl-[acyl-carrier protein] + 12 NADPH => 5 Acyl carrier protein + 5 CO2 + 6 H2O + Myristoyl-ACP (n-C14:0ACP) + 12 NADP+ in the cytosol. Fatty acid biosynthesis (n-C14:0), encoded by YP_002343715.1 and YP_002343872.1 and YP_002343879.1 and YP_002344783.1.
- Acyl carrier protein + Acetyl-CoA <=> Acetyl-ACP + CoA in the cytosol. Acetyl-CoA ACP transacylase (EC 2.3.1.86), encoded by YP_002343766.1 or YP_002344693.1.
- Acetyl-ACP + H+ + Malonyl-[acyl-carrier protein] => Acyl carrier protein + Acetoacetyl-ACP + CO2 in the cytosol. Beta-ketoacyl-ACP synthase (EC 2.3.1.86), encoded by YP_002343879.1 or YP_002344693.1.
- Acetoacetyl-ACP + 20 H+ + 6 Malonyl-[acyl-carrier protein] + 14 NADPH => 6 Acyl carrier protein + 6 CO2 + 7 H2O + 14 NADP+ + Palmitoyl-ACP (n-C16:0ACP) in the cytosol. Fatty acid biosynthesis (n-C16:0), encoded by YP_002343715.1 and YP_002343872.1 and YP_002343879.1 and YP_002344783.1.
- Acetoacetyl-ACP + 22 H+ + 7 Malonyl-[acyl-carrier protein] + 15 NADPH => 7 Acyl carrier protein + 7 CO2 + 8 H2O + 15 NADP+ + Cis-octadec-11-enoyl-[acyl-carrier protein] (n-C18:1) in the cytosol. Fatty acid biosynthesis (n-C18:1), encoded by YP_002343715.1 and YP_002343872.1 and YP_002343879.1 and YP_002344783.1.
- Acetyl-CoA + H+ + Malonyl-[acyl-carrier protein] => Acetoacetyl-ACP + CO2 + CoA in the cytosol. Beta-ketoacyl-ACP synthase (2) (EC 2.3.1.180), encoded by YP_002343766.1 or YP_002344693.1.
- H+ + Malonyl-[acyl-carrier protein] => Acetyl-ACP + CO2 in the cytosol. Malonyl-ACP decarboxylase (EC 4.1.1.87), encoded by YP_002344693.1.
- Acetoacetyl-CoA + H+ + NADH <=> (S)-3-Hydroxybutanoyl-CoA + NAD+ in the cytosol. 3-hydroxyacyl-CoA dehydrogenase (acetoacetyl-CoA) (EC 1.1.1.35), no gene assigned.
- (S)-3-Hydroxybutanoyl-CoA + NAD+ => Acetoacetyl-CoA + H+ + NADH in the cytosol. 3-hydroxyacyl-CoA dehydrogenase (acetoacetyl-CoA) (EC 1.1.1.35), encoded by YP_002343704.1.
- 3-Oxohexanoyl-CoA + H+ + NADH <=> (S)-3-Hydroxyhexanoyl-CoA + NAD+ in the cytosol. 3-hydroxyacyl-CoA dehydrogenase (3-oxohexanoyl-CoA) (EC 1.1.1.35), no gene assigned.
- (S)-3-Hydroxyhexanoyl-CoA + NAD+ => 3-Oxohexanoyl-CoA + H+ + NADH in the cytosol. 3-hydroxyacyl-CoA dehydrogenase (3-oxohexanoyl-CoA) (EC 1.1.1.35), encoded by YP_002343704.1.
- 3-Oxooctanoyl-CoA + H+ + NADH <=> (S)-3-Hydroxyoctanoyl-CoA + NAD+ in the cytosol. 3-hydroxyacyl-CoA dehydrogenase (3-oxooctanoyl-CoA) (EC 1.1.1.35), no gene assigned.
- (S)-3-Hydroxyoctanoyl-CoA + NAD+ => 3-Oxooctanoyl-CoA + H+ + NADH in the cytosol. 3-hydroxyacyl-CoA dehydrogenase (3-oxooctanoyl-CoA) (EC 1.1.1.35), encoded by YP_002343704.1.
- 3-Oxodecanoyl-CoA + H+ + NADH <=> (S)-3-Hydroxydecanoyl-CoA + NAD+ in the cytosol. 3-hydroxyacyl-CoA dehydrogenase (3-oxodecanoyl-CoA) (EC 1.1.1.35), no gene assigned.
- (S)-3-Hydroxydecanoyl-CoA + NAD+ => 3-Oxodecanoyl-CoA + H+ + NADH in the cytosol. 3-hydroxyacyl-CoA dehydrogenase (3-oxodecanoyl-CoA) (EC 1.1.1.35), encoded by YP_002343704.1.
- 3-Oxododecanoyl-CoA + H+ + NADH <=> (S)-3-Hydroxydodecanoyl-CoA + NAD+ in the cytosol. 3-hydroxyacyl-CoA dehydrogenase (3-oxododecanoyl-CoA) (EC 1.1.1.35), no gene assigned.
- (S)-3-Hydroxydodecanoyl-CoA + NAD+ => 3-Oxododecanoyl-CoA + H+ + NADH in the cytosol. 3-hydroxyacyl-CoA dehydrogenase (3-oxododecanoyl-CoA) (EC 1.1.1.35), encoded by YP_002343704.1.
- 3-Oxohexadecanoyl-CoA + H+ + NADH <=> (S)-3-Hydroxyhexadecanoyl-CoA + NAD+ in the cytosol. 3-hydroxyacyl-CoA dehydrogenase (3-oxohexadecanoyl-CoA) (EC 1.1.1.35), no gene assigned.
- (S)-3-Hydroxyhexadecanoyl-CoA + NAD+ => 3-Oxohexadecanoyl-CoA + H+ + NADH in the cytosol. 3-hydroxyacyl-CoA dehydrogenase (3-oxohexadecanoyl-CoA) (EC 1.1.1.35), encoded by YP_002343704.1.

Genes: YP_002343587.1, YP_002343880.1, YP_002344680.1, YP_002344681.1, YP_002343766.1, YP_002344693.1, YP_002343715.1, YP_002343872.1, YP_002343879.1, YP_002344783.1, YP_002343704.1, YP_002343576.1